One subsystem of Generated by homology with MetaCyc database (JunGeng/Microbiota-D3), a genome-scale metabolic model of Bacteroides ovatus: 5 reactions and 6 genes.

1. 2-keto-3-deoxygluconate kinase;2-dehydro-3-deoxygluconokinase;2-keto-3-deoxy-gluconate kinase;2-dehydro-3-deoxy-D-gluconate kinase;2-dehydro-3-deoxygluconate kinase, EC 2.7.1.178, 2.7.1.45
   2-dehydro-3-deoxy-D-gluconate + ATP -> 2-dehydro-3-deoxy-D-gluconate 6-phosphate + ADP + H+  (system)
   Genes: Bovatus_RS06170 [WP_004300154.1]
   Rhea 14798; KEGG R01541

2. 2-dehydro-3-deoxy-D-gluconate-6-phosphate aldolase;2-keto-3-deoxygluconate 6-phosphate aldolase;2-dehydro-3-deoxy-phosphogluconate aldolase;2-dehydro-3-deoxy-D-gluconate-6-phosphate D-glyceraldehyde-3-phosphate-lyase (pyruvate-forming), EC 4.1.2.55, 4.1.2.14
   2-dehydro-3-deoxy-D-gluconate 6-phosphate -> D-glyceraldehyde 3-phosphate + pyruvate  (system)
   Genes: Bovatus_RS06165 [WP_004300153.1]
   Rhea 17090; KEGG R05605

3. 2,3-bisphosphoglycerate-independent phosphoglycerate mutase;2,3-bisphosphoglycerate-dependent phosphoglycerate mutase;cofactor-independent phosphoglycerate mutase, EC 5.4.2.12
   2-phospho-D-glycerate <-> 3-phospho-D-glycerate  (system)
   Genes: gpmI [WP_004298240.1] or Bovatus_RS11580 [WP_004323558.1]
   Rhea 15904; KEGG R01518

4. enolase;phosphoglycerate enolase;phosphopyruvate hydratase, EC 4.2.1.11
   2-phospho-D-glycerate <-> phosphoenolpyruvate + H2O  (system)
   Genes: eno [WP_004302046.1]
   Rhea 10167; KEGG R00658

5. pyruvate kinase, EC 2.7.1.40
   ADP + phosphoenolpyruvate + H+ -> ATP + pyruvate  (system)
   Genes: pyk [WP_004296524.1]
   Rhea 18157; KEGG R00200

Genes: Bovatus_RS06165, Bovatus_RS06170, gpmI, Bovatus_RS11580, eno, pyk

Subsystem: Entner-Doudoroff pathway III (semi-phosphorylative)